Valine, leucine, and isoleucine metabolism in Varibaculum cambriense DSM 15806
Subsystem of AGORA2 Varibaculum cambriense DSM 15806, a genome-scale metabolic model of Varibaculum cambriense DSM 15806, version 2.01. It holds 25 reactions and 12 genes.

1. (R)-2,3-Dihydroxy-3-methylpentanoate:NADP+ oxidoreductase (23DHMPO), EC 1.1.1.86
   (R)-2,3-Dihydroxy-3-methylpentanoate + NADP+ <-> (R)-3-Hydroxy-3-methyl-2-oxopentanoate + H+ + NADPH  (cytosol)
   Genes: g.207318.CDS.714 or g.207318.CDS.714

2. (S)-2-Aceto-2-hydroxybutanoate isomerase (2AHBUTI), EC 1.1.1.86, 5.4.99.3
   (S)-2-Aceto-2-hydroxybutanoate <-> (R)-3-Hydroxy-3-methyl-2-oxopentanoate  (cytosol)
   Genes: g.207318.CDS.714 or g.207318.CDS.714

3. 3-methylbutanoyl-CoA:enzyme N6-(dihydrolipoyl)lysine (3MEBCOADH), EC 2.3.1.168
   dihydrolipoamide + Isovaleryl-CoA <-> S-(2-Methylbutanoyl)-dihydrolipoamide + CoA  (cytosol)
   Genes: g.207318.CDS.1628

4. (S)-2-methylbutanoyl-CoA:enzyme N6-(dihydrolipoyl)lysine S-(2-methylbutanoyl)transferase (2MEBCOADH), EC 2.3.1.168
   2-methylbutanoyl-CoA(4-) + dihydrolipoamide <-> S-(2-Methylbutanoyl)-dihydrolipoamide + CoA  (cytosol)
   Genes: g.207318.CDS.1628

5. dihydroxy-acid dehydratase (2,3-dihydroxy-3-methylbutanoate) (DHAD1), EC 4.2.1.9
   (R)-2,3-Dihydroxy-3-methylbutanoate -> 3-methyl-2-oxobutanoate + H2O  (cytosol)
   Genes: g.207318.CDS.800

6. 3-methyl-2-oxobutanoate synthase (3MOBS), EC 2.3.3.13, 4.1.3.12
   3-Carboxy-3-hydroxy-4-methylpentanoate + CoA + H+ <-> 3-methyl-2-oxobutanoate + Acetyl-CoA + H2O  (cytosol)
   Genes: g.207318.CDS.1273

7. Valine Transaminase (VALTA), EC 2.6.1.42, 2.6.1.6
   2-Oxoglutarate + L-valine <-> 3-methyl-2-oxobutanoate + L-glutamate  (cytosol)
   Genes: g.207318.CDS.504

8. Isoleucine Transaminase (ILETA), EC 2.6.1.42
   2-Oxoglutarate + L-isoleucine <-> 3-methyl-2-oxopentanoate + L-glutamate  (cytosol)
   Genes: g.207318.CDS.504

9. 2-oxoisovalerate dehydrogenase (acylating; 3-methyl-2-oxopentanoate) (OIVD3), EC 1.2.1.25
   3-methyl-2-oxopentanoate + CoA + NAD+ -> 2-methylbutanoyl-CoA(4-) + CO2 + NADH  (cytosol)

10. Leucine Transaminase (LEUTA), EC 2.6.1.42, 2.6.1.6, 2.6.1.67
   2-Oxoglutarate + L-leucine <-> 4-methyl-2-oxopentanoate + L-glutamate  (cytosol)
   Genes: g.207318.CDS.504

11. Dihydroxy-acid dehydratase (2,3-dihydroxy-3-methylpentanoate) (DHAD2), EC 4.2.1.9
   (R)-2,3-Dihydroxy-3-methylpentanoate -> 3-methyl-2-oxopentanoate + H2O  (cytosol)
   Genes: g.207318.CDS.800

12. 2-methylpropanoyl-coa[c]:enzyme N6-(dihydrolipoyl)lysine (DHLCOALT), EC 2.3.1.168
   dihydrolipoamide + isobutyryl-CoA(4-) <-> S-(2-Methylpropanoyl)-dihydrolipoamide + CoA  (cytosol)
   Genes: g.207318.CDS.1628

13. 3-isopropylmalate dehydrogenase (EC 1.1.1.85) (IPMDr)
   3-Carboxy-2-hydroxy-4-methylpentanoate + NAD+ <-> 3-Carboxy-4-methyl-2-oxopentanoate + H+ + NADH  (cytosol)
   Genes: g.207318.CDS.118 or g.207318.CDS.118

14. 2-Oxo-4-methyl-3-carboxypentanoate decarboxylation (OMCDC), EC 1.1.1.85
   3-Carboxy-4-methyl-2-oxopentanoate + H+ -> 4-methyl-2-oxopentanoate + CO2  (cytosol)
   Genes: g.207318.CDS.118

15. 3-isopropylmalate dehydratase (IPPMIa), EC 4.2.1.33
   3-Carboxy-2-hydroxy-4-methylpentanoate <-> 2-Isopropylmaleate + H2O  (cytosol)
   Genes: g.207318.CDS.996 or g.207318.CDS.1701 or (g.207318.CDS.1701 and g.207318.CDS.996)

16. 2-isopropylmalate hydratase (IPPMIb), EC 4.2.1.33
   2-Isopropylmaleate + H2O <-> 3-Carboxy-3-hydroxy-4-methylpentanoate  (cytosol)
   Genes: g.207318.CDS.996 or g.207318.CDS.1701 or (g.207318.CDS.1701 and g.207318.CDS.996)

17. ketol-acid reductoisomerase (2,3-dihydroxy-3-methylbutanoate) (KARA1), EC 1.1.1.86
   (R)-2,3-Dihydroxy-3-methylbutanoate + NADP+ <-> (S)-2-Acetolactate + H+ + NADPH  (cytosol)
   Genes: g.207318.CDS.714 or g.207318.CDS.714

18. 2-Acetolactate pyruvate-lyase (carboxylating) (ACLS_b), EC 2.2.1.6
   (S)-2-Acetolactate + Thiamine diphosphate <-> Hydroxy ethyl Thiamin diphosphate + Pyruvate  (cytosol)
   Genes: g.207318.CDS.166 and g.207318.CDS.434

19. (S)-2-Aceto-2-hydroxybutanoate pyruvate-lyase (carboxylating) (ACHBPL), EC 2.2.1.6
   2-Oxobutanoate + Hydroxy ethyl Thiamin diphosphate <-> (S)-2-Aceto-2-hydroxybutanoate + Thiamine diphosphate  (cytosol)
   Genes: g.207318.CDS.166 and g.207318.CDS.434

20. pyruvatethiamin diphosphate acetaldehydetransferase (ACLS_a), EC 2.2.1.6
   H+ + Pyruvate + Thiamine diphosphate -> CO2 + Hydroxy ethyl Thiamin diphosphate  (cytosol)
   Genes: (g.207318.CDS.434 and g.207318.CDS.166) or g.207318.CDS.288

21. Lipoamide synthase (LPAMS), EC 1.2.4.1
   S-Acetyldihydrolipoamide + Thiamine diphosphate -> Hydroxy ethyl Thiamin diphosphate + lipoamide  (cytosol)
   Genes: g.207318.CDS.288

22. (S)-2-Acetolactate isomerase (ALACI), EC 5.4.99.3, 1.1.1.86
   (S)-2-Acetolactate <-> 2-Oxo-3-hydroxyisovalerate  (cytosol)
   Genes: g.207318.CDS.714

23. ketol-acid reductoisomerase (2,3-dihydroxy-3-methylbutanoate) (KARA3), EC 1.1.1.86
   (R)-2,3-Dihydroxy-3-methylbutanoate + NADP+ <-> 2-Oxo-3-hydroxyisovalerate + H+ + NADPH  (cytosol)
   Genes: g.207318.CDS.714 or g.207318.CDS.714

24. methylmalonate-semialdehyde dehydrogenase (MMSAD1), EC 1.2.1.27
   2-methyl-3-oxopropanoate + CoA + NAD+ -> CO2 + NADH + Propanoyl-CoA  (cytosol)
   Genes: g.207318.CDS.860

25. methylmalonate-semialdehyde dehydrogenase (malonic semialdehyde) (MMSAD3), EC 1.2.1.27
   CoA + 3-oxopropanoate + NAD+ -> Acetyl-CoA + CO2 + NADH  (cytosol)
   Genes: g.207318.CDS.860